# Cardiolipin Biosynthesis CL(18:4(6Z,9Z,12Z,15Z)/14:0/18:2(9Z,12Z)/22:6(4Z,7Z,10Z,13Z,16Z,19Z)) (SMP0218934)

Organism: Homo sapiens
Category: Metabolite Pathway / Metabolic

## Description
Cardiolipin (CL) is an important component of the inner mitochondrial membrane where it constitutes about 20% of the total lipid composition. It is essential for the optimal function of numerous enzymes that are involved in mitochondrial energy metabolism (Wikipedia). Cardiolipin biosynthesis occurs mainly in the mitochondria, but there also exists an alternative synthesis route for CDP-diacylglycerol that takes place in the endoplasmic reticulum. This second route may supplement this pathway. All membrane-localized enzymes are coloured dark green in the image. First, dihydroxyacetone phosphate (or glycerone phosphate) from glycolysis is used by the cytosolic enzyme glycerol-3-phosphate dehydrogenase [NAD(+)] to synthesize sn-glycerol 3-phosphate. Second, the mitochondrial outer membrane enzyme glycerol-3-phosphate acyltransferase esterifies an acyl-group to the sn-1 position of sn-glycerol 3-phosphate to form 1-acyl-sn-glycerol 3-phosphate (lysophosphatidic acid or LPA). Third, the enzyme 1-acyl-sn-glycerol-3-phosphate acyltransferase converts LPA into phosphatidic acid (PA or 1,2-diacyl-sn-glycerol 3-phosphate) by esterifying an acyl-group to the sn-2 position of the glycerol backbone. PA is then transferred to the inner mitochondrial membrane to continue cardiolipin synthesis. Fourth, magnesium-dependent phosphatidate cytidylyltransferase catalyzes the conversion of PA into CDP-diacylglycerol. Fifth, CDP-diacylglycerol--glycerol-3-phosphate 3-phosphatidyltransferase synthesizes phosphatidylglycerophosphate (PGP). Sixth, phosphatidylglycerophosphatase and protein-tyrosine phosphatase dephosphorylates PGP to form phosphatidylglycerol (PG). Last, cardiolipin synthase catalyzes the synthesis of cardiolipin by transferring a phosphatidyl group from a second CDP-diacylglycerol to PG. It requires a divalent metal cation cofactor.

## References
PMID 16678169, PMID 21173190, PMID 22409430, PMID 18238778, PMID 16460752, PMID 24549054, PMID 7772607, PMID 14702039, PMID 17974005